Thiamine metabolism in Lactiplantibacillus plantarum
Subsystem of Lactobacillus plantarum strain Lp90 (Tjmoutinho/Lactobacillus), a genome-scale metabolic model of Lactiplantibacillus plantarum. It holds 8 reactions and 7 genes.
The model file names no subsystems; reactions are grouped by the subsystem or pathway that their identifiers have in BiGG, VMH, KEGG or MetaCyc, so a group may be only a fragment of its pathway.

1. ATP:thiamine diphosphotransferase, EC 2.7.6.2
   ATP + Thiamin ⇌ AMP + TPP + H+  (cytosol)
   Genes: 1590_._142_._peg_._1465

2. ATP:thiamin-phosphate phosphotransferase, EC 2.7.4.16
   ATP + H+ + Thiamine phosphate ⇌ ADP + TPP  (cytosol)
   Genes: 1590_._142_._peg_._1565

3. Thiamin hydrolase, EC 3.5.99.2
   H2O + Thiamin → H+ + Toxopyrimidine + 4-Methyl-5--2-hydroxyethyl-thiazole  (cytosol)
   Genes: 1590_._142_._peg_._215

4. ATP:4-amino-5-hydroxymethyl-2-methylpyrimidine 5-phosphotransferase, EC 2.7.1.49
   ATP + Toxopyrimidine ⇌ ADP + H+ + 4-Amino-5-phosphomethyl-2-methylpyrimidine  (cytosol)
   Genes: 1590_._142_._peg_._117

5. ATP:4-amino-2-methyl-5-phosphomethylpyrimidine phosphotransferase, EC 2.7.4.7
   ATP + H+ + 4-Amino-5-phosphomethyl-2-methylpyrimidine ⇌ ADP + 4-Amino-2-methyl-5-diphosphomethylpyrimidine  (cytosol)
   Genes: 1590_._142_._peg_._117

6. 2-methyl-4-amino-5-hydroxymethylpyrimidine-diphosphate:4-methyl-5-(2-phosphoethyl)-thiazole 2-methyl-4-aminopyridine-5-methenyltransferase, EC 2.5.1.3
   4-Methyl-5--2-phosphoethyl-thiazole + 4-Amino-2-methyl-5-diphosphomethylpyrimidine ⇌ PPi + Thiamine phosphate  (cytosol)
   Genes: 1590_._142_._peg_._118

7. ATP:4-methyl-5-(2-hydroxyethyl)-thiazole 2-phosphotransferase, EC 2.7.1.50
   ATP + 4-Methyl-5--2-hydroxyethyl-thiazole ⇌ ADP + H+ + 4-Methyl-5--2-phosphoethyl-thiazole  (cytosol)
   Genes: 1590_._142_._peg_._116

8. 1-Deoxy-D-xylulose-5-phosphate pyruvate-lyase (carboxylating), EC 2.2.1.7
   Pyruvate + H+ + Glyceraldehyde3-phosphate → CO2 + 1-deoxy-D-xylulose5-phosphate  (cytosol)
   Genes: 1590_._142_._peg_._2373